One subsystem of EMBL GEMs Bacillus massiliosenegalensis JC6, a genome-scale metabolic model of Bacillus massiliosenegalensis JC6: 95 reactions and 61 genes.
The model file names no subsystems; reactions are grouped by the subsystem or pathway that their identifiers have in BiGG, VMH, KEGG or MetaCyc, so a group may be only a fragment of its pathway.

- 2',3'-Cyclic UMP + H2O → 3'-UMP + H+ in the periplasm. 2',3'-cyclic-nucleotide phosphodiesterase (UMP) (periplasm) (EC 3.1.4.16), encoded by WP_019155386.1.
- 3'-UMP + H2O → Phosphate + Uridine in the periplasm. 3'-nucleotidase (UMP) (periplasm) (EC 3.1.3.6), encoded by WP_019155386.1.
- 2',3'-Cyclic CMP + H2O → 3'-cmp + H+ in the periplasm. 2',3'-cyclic-nucleotide phosphodiesterase (CMP) (periplasm) (EC 3.1.4.16), encoded by WP_019155386.1.
- 3'-cmp + H2O → Cytidine + Phosphate in the periplasm. 3'-nucleotidase (CMP) (periplasm) (EC 3.1.3.6), encoded by WP_019155386.1.
- 2',3'-Cyclic AMP + H2O → 3'-AMP + H+ in the periplasm. 2',3'-cyclic-nucleotide phosphodiesterase (AMP) (periplasm) (EC 3.1.4.16), encoded by WP_019155386.1.
- 3'-AMP + H2O → Adenosine + Phosphate in the periplasm. 3'-nucleotidase (AMP) (periplasm) (EC 3.1.3.6), encoded by WP_019155386.1.
- 2',3'-Cyclic GMP + H2O → 3'-GMP + H+ in the periplasm. 2',3'-cyclic-nucleotide phosphodiesterase (GMP) (periplasm) (EC 3.1.4.16), encoded by WP_019155386.1.
- 3'-GMP + H2O → Guanosine + Phosphate in the periplasm. 3'-nucleotidase (GMP) (periplasm) (EC 3.1.3.6), encoded by WP_019155386.1.
- AMP + ATP ⇌ 2 ADP in the cytosol. Adenylate kinase (EC 2.7.4.3), encoded by WP_019157105.1.
- AMP + GTP ⇌ ADP + GDP in the cytosol. Adentylate kinase (GTP) (EC 2.7.4.4), encoded by WP_019156705.1.
- ATP → CAMP + Diphosphate in the cytosol. Adenylate cyclase (EC 4.6.1.1), no gene assigned.
- CAMP + H2O → AMP + H+ in the cytosol. 3',5'-cyclic-nucleotide phosphodiesterase (EC 3.1.4.53), encoded by WP_019156174.1.
- ADPribose + H2O → AMP + 2 H+ + Alpha-D-Ribose 5-phosphate in the cytosol. ADPribose diphosphatase (EC 3.6.1.13), encoded by WP_019154383.1 or WP_019156314.1 or WP_019156532.1.
- ATP + H+ + H2O → ITP + Ammonium in the cytosol. ATP amine hydrolysis (spontaneous) (EC 3.5.4.18), spontaneous (no gene).
- H2O + ITP → H+ + IDP + Phosphate in the cytosol. Nucleoside-triphosphatase (ITP) (EC 3.6.1.5), encoded by WP_019152830.1 or WP_019154893.1.
- H2O + ITP → H+ + IMP + Diphosphate in the cytosol. Nucleoside triphosphate pyrophosphorylase (itp) (EC 3.6.1.8), encoded by WP_019154733.1 or WP_019157161.1.
- H2O + IMP → Inosine + Phosphate in the cytosol. 5'-nucleotidase (IMP) (EC 3.1.3.5), encoded by WP_019155548.1.
- Inosine + Phosphate ⇌ Hypoxanthine + Alpha-D-Ribose 1-phosphate in the cytosol. Purine-nucleoside phosphorylase (Inosine) (EC 2.4.2.15), encoded by WP_019154376.1 or WP_019155853.1.
- H2O + Hypoxanthine + NAD+ → H+ + NADH + Xanthine in the cytosol. Hypoxanthine dehydrogenase (EC 1.17.1.4), encoded by WP_019155201.1 or WP_019156336.1 or (WP_019155091.1 and WP_019155092.1 and WP_019155093.1).
- Phosphate + Xanthosine ⇌ Alpha-D-Ribose 1-phosphate + Xanthine in the cytosol. Purine-nucleoside phosphorylase (Xanthosine) (EC 2.4.2.1), encoded by WP_019154376.1 or WP_019155853.1.
- Adenosine + Phosphate ⇌ Adenine + Alpha-D-Ribose 1-phosphate in the cytosol. Purine-nucleoside phosphorylase (Adenosine) (EC 2.4.2.1), encoded by WP_019154376.1 or WP_019155853.1.
- Adenine + H+ + H2O → Hypoxanthine + Ammonium in the cytosol. Adenine deaminase (EC 3.5.4.2), encoded by WP_019153560.1 or WP_019155340.1 or WP_034658910.1.
- Hypoxanthine + 5-Phospho-alpha-D-ribose 1-diphosphate → IMP + Diphosphate in the cytosol. Hypoxanthine phosphoribosyltransferase (Hypoxanthine) (EC 2.4.2.8), encoded by WP_019157150.1.
- Deoxyinosine + Phosphate ⇌ 2-Deoxy-D-ribose 1-phosphate + Hypoxanthine in the cytosol. Purine-nucleoside phosphorylase (Deoxyinosine) (EC 2.4.2.4), encoded by WP_019154376.1 or WP_019155853.1.
- Deoxyuridine + Phosphate ⇌ 2-Deoxy-D-ribose 1-phosphate + Uracil in the cytosol. Deoxyuridine phosphorylase (EC 2.4.2.4), encoded by WP_019154375.1.
- Deoxyadenosine + Phosphate ⇌ 2-Deoxy-D-ribose 1-phosphate + Adenine in the cytosol. Purine-nucleoside phosphorylase (Deoxyadenosine) (EC 2.4.2.1), encoded by WP_019154376.1 or WP_019155853.1.
- Deoxyguanosine + Phosphate ⇌ 2-Deoxy-D-ribose 1-phosphate + Guanine in the cytosol. Purine-nucleoside phosphorylase (Deoxyguanosine) (EC 2.4.2.4), encoded by WP_019154376.1 or WP_019155853.1.
- Phosphate + Thymidine ⇌ 2-Deoxy-D-ribose 1-phosphate + Thymine in the cytosol. Thymidine phosphorylase (EC 2.4.2.4), encoded by WP_019154375.1.
- Guanine + H+ + H2O → Ammonium + Xanthine in the cytosol. Guanine deaminase (EC 3.5.4.3), encoded by WP_087946615.1.
- H2O + NAD+ + Xanthine → H+ + NADH + Urate in the cytosol. Xanthine dehydrogenase (EC 1.17.1.4), encoded by WP_019155201.1 or WP_019156336.1 or (WP_019155091.1 and WP_019155092.1 and WP_019155093.1).
- 5-Phospho-alpha-D-ribose 1-diphosphate + Xanthine → Diphosphate + Xanthosine 5'-phosphate in the cytosol. Xanthine phosphoribosyltransferase (EC 2.4.2.8), encoded by WP_019156701.1 or WP_019157172.1.
- H2O + Xanthosine 5'-phosphate → Phosphate + Xanthosine in the cytosol. 5'-nucleotidase (XMP) (EC 3.1.3.5), encoded by WP_019153505.1 or WP_019155548.1.
- Guanine + 5-Phospho-alpha-D-ribose 1-diphosphate → GMP + Diphosphate in the cytosol. Guanine phosphoribosyltransferase (EC 2.4.2.8), encoded by WP_019154646.1 or WP_019157150.1.
- ATP + GMP ⇌ ADP + GDP in the cytosol. Guanylate kinase (GMP:ATP) (EC 2.7.4.8), encoded by WP_019152840.1 or WP_019156705.1.
- GMP + H2O → Guanosine + Phosphate in the cytosol. 5'-nucleotidase (GMP) (EC 3.1.3.5), encoded by WP_019153505.1 or WP_019155548.1.
- Guanosine + Phosphate ⇌ Guanine + Alpha-D-Ribose 1-phosphate in the cytosol. Purine-nucleoside phosphorylase (Guanosine) (EC 2.4.2.15), encoded by WP_019154376.1 or WP_019155853.1.
- Phosphate + Uridine ⇌ Alpha-D-Ribose 1-phosphate + Uracil in the cytosol. Pyrimidine-nucleoside phosphorylase (uracil) (EC 2.4.2.3), encoded by WP_019154375.1.
- 5-Phospho-alpha-D-ribose 1-diphosphate + Uracil → Diphosphate + UMP in the cytosol. Uracil phosphoribosyltransferase (EC 2.4.2.9), encoded by WP_019152853.1 or WP_019153968.1.
- H2O + UMP → Phosphate + Uridine in the cytosol. 5'-nucleotidase (UMP) (EC 3.1.3.5), encoded by WP_019153505.1 or WP_019154775.1 or WP_019155305.1 or WP_019155548.1.
- ATP + Uridine → ADP + H+ + UMP in the cytosol. Uridine kinase  ATPUridine (EC 2.7.1.48), encoded by WP_019154611.1 or WP_019156522.1.
- ATP + UMP ⇌ ADP + UDP in the cytosol. UMP kinase (EC 2.7.4.4), encoded by WP_019152757.1 or WP_026073405.1.
- GTP + Uridine → GDP + H+ + UMP in the cytosol. Uridine kinase (GTP:Uridine) (EC 2.7.1.48), encoded by WP_019154611.1 or WP_019156522.1.
- Adenine + 5-Phospho-alpha-D-ribose 1-diphosphate → AMP + Diphosphate in the cytosol. Adenine phosphoribosyltransferase (EC 2.4.2.8), encoded by WP_019154646.1.
- ATP + CMP ⇌ ADP + CDP in the cytosol. Cytidylate kinase (CMP) (EC 2.7.4.25), encoded by WP_026073405.1.
- ATP + CDP ⇌ ADP + CTP in the cytosol. Nucleoside-diphosphate kinase (ATP:CDP) (EC 2.7.4.6), encoded by WP_019154301.1.
- CTP + H2O → CDP + H+ + Phosphate in the cytosol. Nucleoside-triphosphatase (CTP) (EC 3.6.1.5), encoded by WP_019152830.1.
- CDP + Reduced thioredoxin → DCDP + H2O + Oxidized thioredoxin in the cytosol. Ribonucleoside-diphosphate reductase (CDP) (EC 1.17.4.1), encoded by WP_019154746.1 or WP_083879344.1 or (WP_019153287.1 and WP_019153288.1).
- ATP + DCMP ⇌ ADP + DCDP in the cytosol. Cytidylate kinase (dCMP) (EC 2.7.4.25), encoded by WP_026073405.1.
- ATP + DCDP ⇌ ADP + DCTP in the cytosol. Nucleoside-diphosphate kinase (ATP:dCDP) (EC 2.7.4.6), encoded by WP_019154301.1.
- DCTP + H2O → DCMP + H+ + Diphosphate in the cytosol. Nucleoside triphosphate pyrophosphorylase (dctp) (EC 3.6.1.65), encoded by WP_019154264.1 or WP_019156314.1 or WP_019157161.1.
- DCMP + H2O → Deoxycytidine + Phosphate in the cytosol. 5'-nucleotidase (dCMP) (EC 3.1.3.89), encoded by WP_019153505.1.
- Deoxycytidine + H+ + H2O → Deoxyuridine + Ammonium in the cytosol. Deoxycytidine deaminase (EC 3.5.4.5), encoded by WP_026073422.1.
- ATP + Deoxyuridine → ADP + DUMP + H+ in the cytosol. Deoxyuridine kinase (ATP:Deoxyuridine) (EC 2.7.1.21), encoded by WP_019153983.1.
- DUMP + H2O → Deoxyuridine + Phosphate in the cytosol. 5'-nucleotidase (dUMP) (EC 3.1.3.89), encoded by WP_019153505.1 or WP_019154775.1 or WP_019155305.1.
- DUMP + 5,10-Methylenetetrahydrofolate → 7,8-Dihydrofolate + DTMP in the cytosol. Thymidylate synthase (EC 2.1.1.45), encoded by WP_019152440.1 or WP_019155881.1.
- ATP + DTMP ⇌ ADP + DTDP in the cytosol. DTMP kinase (EC 2.7.4.9), encoded by WP_019157189.1.
- ATP + DTDP ⇌ ADP + DTTP in the cytosol. Nucleoside-diphosphate kinase (ATP:dTDP) (EC 2.7.4.6), encoded by WP_019154301.1.
- DTTP + H2O → DTMP + H+ + Diphosphate in the cytosol. Nucleoside triphosphate pyrophosphorylase (dttp) (EC 3.6.1.19), encoded by WP_019156314.1 or WP_019157161.1.
- DTMP + H2O → Phosphate + Thymidine in the cytosol. 5'-nucleotidase (dTMP) (EC 3.1.3.89), encoded by WP_019153505.1 or WP_019154775.1 or WP_019155305.1.
- ATP + Thymidine → ADP + DTMP + H+ in the cytosol. Thymidine kinase (ATP:thymidine) (EC 2.7.1.21), encoded by WP_019153983.1.
- ATP + DUMP ⇌ ADP + DUDP in the cytosol. Uridylate kinase (dUMP) (EC 2.7.4.9), encoded by WP_019152757.1 or WP_019157189.1 or WP_026073405.1.
- ATP + DUDP ⇌ ADP + DUTP in the cytosol. Nucleoside-diphosphate kinase (ATP:dUDP) (EC 2.7.4.6), encoded by WP_019154301.1.
- DUTP + H2O → DUMP + H+ + Diphosphate in the cytosol. DUTP diphosphatase (EC 3.6.1.23), encoded by WP_019156314.1.
- CTP + H2O → CMP + H+ + Diphosphate in the cytosol. Nucleoside triphosphate pyrophosphorylase (ctp) (EC 3.6.1.8), encoded by WP_019154264.1 or WP_019156314.1 or WP_019157161.1.
- 2 GTP → 2 Diphosphate + Cyclic diguanosine monophosphate in the cytosol. Diguanylate cyclase, encoded by WP_019152994.1 or WP_019153294.1 or WP_019154124.1 or WP_019154157.1 or WP_019154222.1 or WP_019154867.1 or WP_019155970.1 or WP_019156174.1 or WP_019156693.1 or WP_051030933.1.
- GTP + H+ + H2O → Ammonium + XTP in the cytosol. GTP amine hydrolysis (spontaneous), spontaneous (no gene).
- H2O + XTP → H+ + Diphosphate + Xanthosine 5'-phosphate in the cytosol. Nucleoside triphosphate pyrophosphorylase (xtp) (EC 3.6.1.66), encoded by WP_019154733.1.
- H2O + 5-Phosphoguanylyl(3->5)guanosine → 2 GMP + H+ in the cytosol. Linear diguanylate phosphodiesterase, no gene assigned.
- ATP + GDP ⇌ ADP + GTP in the cytosol. Nucleoside-diphosphate kinase (ATP:GDP) (EC 2.7.4.6), encoded by WP_019154301.1.
- ATP + UDP ⇌ ADP + UTP in the cytosol. Nucleoside-diphosphate kinase (ATP:UDP) (EC 2.7.4.6), encoded by WP_019154301.1.
- H2O + UTP → H+ + Diphosphate + UMP in the cytosol. Nucleoside triphosphate pyrophosphorylase (utp) (EC 3.6.1.8), encoded by WP_019157161.1.
- ATP + H+ + Nicotinate D-ribonucleotide ⇌ Deamino-NAD+ + Diphosphate in the cytosol. Nicotinate-nucleotide adenylyltransferase (EC 2.7.7.18), encoded by WP_019154591.1.
- CMP + H2O → Cytidine + Phosphate in the cytosol. 5'-nucleotidase (CMP) (EC 3.1.3.91), encoded by WP_019153505.1 or WP_019155548.1.
- Cytidine + H+ + H2O → Ammonium + Uridine in the cytosol. Cytidine deaminase (EC 3.5.4.5), encoded by WP_026073422.1.
- ATP + Cytidine → ADP + CMP + H+ in the cytosol. ATP:cytidine 5'-phosphotransferase (EC 2.7.1.48), encoded by WP_019154611.1 or WP_019156522.1.
- Cytidine + GTP → CMP + GDP + H+ in the cytosol. Cytidine kinase (GTP) (EC 2.7.1.48), encoded by WP_019154611.1 or WP_019156522.1.
- AMP + H2O → Adenosine + Phosphate in the cytosol. 5'-nucleotidase (AMP) (EC 3.1.3.5), encoded by WP_019153505.1 or WP_019155548.1.
- Adenosine + ATP → ADP + AMP + H+ in the cytosol. Adenosine kinase (EC 2.7.1.74), encoded by WP_019157240.1.
- GTP + H2O → GDP + H+ + Phosphate in the cytosol. Nucleoside-triphosphatase (GTP) (EC 3.6.5.6), encoded by WP_019152830.1.
- GTP + H2O → GMP + H+ + Diphosphate in the cytosol. Nucleoside triphosphate pyrophosphorylase (gtp) (EC 3.6.1.8), encoded by WP_019157161.1.
- ATP + H2O → AMP + H+ + Diphosphate in the cytosol. Nucleoside triphosphate pyrophosphorylase (atp) (EC 3.6.1.8), encoded by WP_019157161.1.
- ADP + Reduced thioredoxin → DADP + H2O + Oxidized thioredoxin in the cytosol. Ribonucleoside-diphosphate reductase (ADP) (EC 1.17.4.1), encoded by WP_019154746.1 or WP_083879344.1 or (WP_019153287.1 and WP_019153288.1).
- ATP + DAMP ⇌ ADP + DADP in the cytosol. Deoxyadenylate kinase (EC 2.7.4.3), encoded by WP_019156011.1 or WP_019157105.1.
- ATP + DADP ⇌ ADP + DATP in the cytosol. Nucleoside-diphosphate kinase (ATP:dADP) (EC 2.7.4.6), encoded by WP_019154301.1.
- DATP + H+ + H2O → DITP + Ammonium in the cytosol. DATP amine hydrolysis (spontaneous), spontaneous (no gene).
- DITP + H2O → DIMP + H+ + Diphosphate in the cytosol. Nucleoside triphosphate pyrophosphorylase (ditp) (EC 3.6.1.66), encoded by WP_019154733.1 or WP_019157161.1.
- DIMP + H2O → Deoxyinosine + Phosphate in the cytosol. 5'-nucleotidase (dIMP), no gene assigned.
- DATP + H2O → DAMP + H+ + Diphosphate in the cytosol. Nucleoside triphosphate pyrophosphorylase (datp) (EC 3.6.1.19), encoded by WP_019157161.1.
- DAMP + H2O → Deoxyadenosine + Phosphate in the cytosol. 5'-nucleotidase (dAMP) (EC 3.1.3.89), encoded by WP_019153505.1.
- GDP + Reduced thioredoxin → DGDP + H2O + Oxidized thioredoxin in the cytosol. Ribonucleoside-diphosphate reductase (GDP) (EC 1.17.4.1), encoded by WP_019154746.1 or WP_083879344.1 or (WP_019153287.1 and WP_019153288.1).
- ATP + DGMP ⇌ ADP + DGDP in the cytosol. Deoxyguanylate kinase (dGMP:ATP) (EC 2.7.4.8), encoded by WP_019152840.1 or WP_019156705.1.
- ATP + DGDP ⇌ ADP + DGTP in the cytosol. Nucleoside-diphosphate kinase (ATP:dGDP) (EC 2.7.4.6), encoded by WP_019154301.1.
- DGTP + H2O → DGMP + H+ + Diphosphate in the cytosol. Nucleoside triphosphate pyrophosphorylase (dgtp) (EC 3.6.1.19), encoded by WP_019157161.1.
- DGMP + H2O → Deoxyguanosine + Phosphate in the cytosol. 5'-nucleotidase (dGMP) (EC 3.1.3.89), encoded by WP_019153505.1.
- Reduced thioredoxin + UDP → DUDP + H2O + Oxidized thioredoxin in the cytosol. Ribonucleoside-diphosphate reductase (UDP) (EC 1.17.4.1), encoded by WP_019154746.1 or WP_083879344.1 or (WP_019153287.1 and WP_019153288.1).

Genes: WP_019155386.1, WP_019153560.1, WP_019155340.1, WP_034658910.1, WP_019157105.1, WP_019156705.1, WP_019157240.1, WP_019154383.1, WP_019156314.1, WP_019156532.1, WP_019154646.1, WP_026073422.1, WP_019154611.1, WP_019156522.1, WP_026073405.1, WP_019156011.1, WP_019152840.1, WP_019152994.1, WP_019153294.1, WP_019154124.1, WP_019154157.1, WP_019154222.1, WP_019154867.1, WP_019155970.1, WP_019156174.1, WP_019156693.1, WP_051030933.1, WP_019157189.1, WP_019153983.1, WP_019154375.1, WP_087946615.1, WP_019157150.1, WP_019155201.1, WP_019156336.1, WP_019155091.1, WP_019155092.1, WP_019155093.1, WP_019154301.1, WP_019154591.1, WP_019153505.1, WP_019154775.1, WP_019155305.1, WP_019155548.1, WP_019152830.1, WP_019154893.1, WP_019157161.1, WP_019154733.1, WP_019154264.1, WP_019154376.1, WP_019155853.1, WP_019154746.1, WP_083879344.1, WP_019153287.1, WP_019153288.1, WP_019152440.1, WP_019155881.1, WP_019152757.1, WP_019152853.1, WP_019153968.1, WP_019156701.1, WP_019157172.1

Subsystem: Nucleotide Salvage Pathway